Xylene degradation in Escherichia coli O157:H7 str. EDL933
Subsystem of Path2Models BMID000000141006, a genome-scale metabolic model of Escherichia coli O157:H7 str. EDL933. It holds 7 reactions and 8 genes.
The model assigns no subsystems; reactions are grouped by the KEGG pathway of their KEGG reaction, so a group may be only a fragment of its pathway. Arrows are two-way because the pipeline did not curate directions.

- H2O + 2-Hydroxy-2,4-pentadienoate <=> 4-hydroxy-2-oxopentanoate in the intracellular. R02601 (EC 4.2.1.-, 4.2.1.80), encoded by Z0448.
- pyruvate + acetaldehyde <=> 4-hydroxy-2-oxopentanoate in the intracellular. 4-hydroxy-2-oxopentanoate pyruvate-lyase (acetaldehyde-forming) (EC 4.1.3.39), encoded by Z0452.
- H(+) + NADH(2-) + acetyl-CoA(4-) <=> CoA + acetaldehyde + NAD(+) in the intracellular. acetaldehyde:NAD+ oxidoreductase (CoA-acetylating) (EC 1.2.1.10), encoded by Z0450 or Z2016 or Z3711.
- H(+) + NADH(2-) + dioxygen + p-cumate <=> cis-5,6-dihydroxy-4-isopropylcyclohexa-1,3-dienecarboxylate + NAD(+) in the intracellular. R05247 (EC 1.13.11.-, 1.14.12.-), encoded by Z3811 or Z3814.
- 2-Hydroxy-cis-hex-2,4-dienoate + H2O <=> 4-hydroxy-2-oxohexanoate in the intracellular. R05297 (EC 4.2.1.132, 4.2.1.80), encoded by Z0448.
- pyruvate + propanal <=> 4-hydroxy-2-oxohexanoate in the intracellular. R05298 (EC 4.1.3.-, 4.1.3.39), encoded by Z0452.
- 2-Hydroxy-5-methyl-cis,cis-muconate <=> 5-methyl-2-oxo-3-hexene-1,6-dioate in the intracellular. 2-Hydroxy-5-methyl-cis,cis-muconate 2-Oxo-5-methyl-cis-muconate isomerase (EC 5.3.2.-), encoded by Z2252.